A KEGG organism pathway
Organism: Neisseria meningitidis M01-240149 (serogroup B) (Prokaryotes > Bacteria > Betaproteobacteria > Neisseria)
The steps and any description are KEGG's general ones. This genome's genes are matched to them by orthology.

[Reactions]
  1D-myo-Inositol 3-phosphate => myo-Inositol. 1D-myo-Inositol 3-phosphate + H2O <=> myo-Inositol + Orthophosphate (R01187, EC 3.1.3.25). Catalysed by myo-inositol-1(or 4)-monophosphatase: NMBM01240149_0265, NMBM01240149_0808.
  Inositol 1-phosphate => myo-Inositol. Inositol 1-phosphate + H2O <=> myo-Inositol + Orthophosphate (R01185, EC 3.1.3.25). Catalysed by myo-inositol-1(or 4)-monophosphatase: NMBM01240149_0265, NMBM01240149_0808.
  Glycerone phosphate => D-Glyceraldehyde 3-phosphate. D-Glyceraldehyde 3-phosphate <=> Glycerone phosphate (R01015, EC 5.3.1.1). Catalysed by triosephosphate isomerase (TIM): tpiA (NMBM01240149_0303).
  myo-Inositol 4-phosphate => myo-Inositol. myo-Inositol 4-phosphate + H2O <=> myo-Inositol + Orthophosphate (R01186, EC 3.1.3.25). Catalysed by myo-inositol-1(or 4)-monophosphatase: NMBM01240149_0265, NMBM01240149_0808.

This pathway is Inositol phosphate metabolism - Neisseria meningitidis M01-240149 (serogroup B).
KEGG pathway nmm00562
Class: Metabolism > Carbohydrate metabolism
